Cardiolipin Biosynthesis CL(i-13:0/a-25:0/i-16:0/a-25:0) (SMP0056746, PW057664)

Organism: Homo sapiens
Category: Disease

Description:
Cardiolipin (CL) is an important component of the inner mitochondrial membrane where it constitutes about 20% of the total lipid composition. It is essential for the optimal function of numerous enzymes that are involved in mitochondrial energy metabolism. (Wikipedia) Cardiolipin biosynthesis occurs mainly in the mitochondria, but there also exists an alternative synthesis route for CDP-diacylglycerol that takes place in the endoplasmic reticulum. This second route may supplement this pathway. All membrane-localized enzymes are coloured dark green in the image. First, dihydroxyacetone phosphate (or glycerone phosphate) from glycolysis is used by the cytosolic enzyme glycerol-3-phosphate dehydrogenase [NAD(+)] to synthesize sn-glycerol 3-phosphate. Second, the mitochondrial outer membrane enzyme glycerol-3-phosphate acyltransferase esterifies an acyl-group to the sn-1 position of sn-glycerol 3-phosphate to form 1-acyl-sn-glycerol 3-phosphate (lysophosphatidic acid or LPA). Third, the enzyme 1-acyl-sn-glycerol-3-phosphate acyltransferase converts LPA into phosphatidic acid (PA or 1,2-diacyl-sn-glycerol 3-phosphate) by esterifying an acyl-group to the sn-2 position of the glycerol backbone. PA is then transferred to the inner mitochondrial membrane to continue cardiolipin synthesis. Fourth, magnesium-dependent phosphatidate cytidylyltransferase catalyzes the conversion of PA into CDP-diacylglycerol. Fifth, CDP-diacylglycerol--glycerol-3-phosphate 3-phosphatidyltransferase synthesizes phosphatidylglycerophosphate (PGP). Sixth, phosphatidylglycerophosphatase and protein-tyrosine phosphatase dephosphorylates PGP to form phosphatidylglycerol (PG). Last, cardiolipin synthase catalyzes the synthesis of cardiolipin by transferring a phosphatidyl group from a second CDP-diacylglycerol to PG. It requires a divalent metal cation cofactor. Newly synthesized cardiolipins undergo remodeling, a process carried out by the enzyme tafazzin. A mutated tafazzin gene disrupts this post-synthetic remodeling and causes Barth syndrome (BTHS), an X-linked human disease (PMID: 16973164). BTHS patients seem to lack acyl specificity and consequently, many potential cardiolipin species can exist (PMID: 16226238).

Reactions and transport:
1. NADH + Dihydroxyacetone phosphate + Hydrogen Ion => NAD + Glycerol 3-phosphate; catalysed by Glycerol-3-phosphate dehydrogenase [NAD(+)], cytoplasmic (GPD1)
2. Isotridecanoyl-CoA + Glycerol 3-phosphate => Coenzyme A + LPA(i-13:0/0:0); catalysed by Glycerol-3-phosphate acyltransferase 1, mitochondrial (GPAM)
3. LPA(i-13:0/0:0) + Anteisopentacosanoyl-CoA => Coenzyme A + PA(i-13:0/a-25:0); catalysed by 1-acyl-sn-glycerol-3-phosphate acyltransferase epsilon (AGPAT5)
4. Cytidine triphosphate + PA(i-13:0/a-25:0) => CDP-DG(i-13:0/a-25:0) + Pyrophosphate; catalysed by Phosphatidate cytidylyltransferase 2 (CDS2); EC 2.7.7.41
5. CDP-DG(i-13:0/a-25:0) + Glycerol 3-phosphate => Cytidine monophosphate + PGP(i-13:0/a-25:0); catalysed by CDP-diacylglycerol--glycerol-3-phosphate 3-phosphatidyltransferase, mitochondrial (PGS1); EC 2.7.8.5
6. Water + PGP(i-13:0/a-25:0) => PG(i-13:0/a-25:0) + Phosphate; catalysed by Phosphatidylglycerophosphatase and protein-tyrosine phosphatase 1 (PTPMT1)
7. CDP-DG(i-16:0/a-25:0) + PG(i-13:0/a-25:0) => Cytidine monophosphate + CL(i-13:0/a-25:0/i-16:0/a-25:0); catalysed by Cardiolipin synthase (CRLS1)

Linked pathways:
Glycolysis via Dihydroxyacetone phosphate

Proteins:
Phosphatidate cytidylyltransferase 2 (CDS2, O95674); Cardiolipin synthase (CRLS1, Q9UJA2); CDP-diacylglycerol--glycerol-3-phosphate 3-phosphatidyltransferase, mitochondrial (PGS1, Q32NB8); Glycerol-3-phosphate acyltransferase 1, mitochondrial (GPAM, Q9HCL2); Glycerol-3-phosphate dehydrogenase [NAD(+)], cytoplasmic (GPD1, P21695); Phosphatidylglycerophosphatase and protein-tyrosine phosphatase 1 (PTPMT1, Q8WUK0); 1-acyl-sn-glycerol-3-phosphate acyltransferase epsilon (AGPAT5, Q9NUQ2)

Metabolites:
Anteisopentacosanoyl-CoA; CDP-DG(i-13:0/a-25:0); CDP-DG(i-16:0/a-25:0); CL(i-13:0/a-25:0/i-16:0/a-25:0); Coenzyme A; Cytidine monophosphate; Cytidine triphosphate; Dihydroxyacetone phosphate; Glycerol 3-phosphate; Hydrogen Ion; Isotridecanoyl-CoA; LPA(i-13:0/0:0); NAD; NADH; PA(i-13:0/a-25:0); PG(i-13:0/a-25:0); PGP(i-13:0/a-25:0); Phosphate; Pyrophosphate; Water

References:
PMID 16678169, PMID 21173190, PMID 22409430, PMID 18238778, PMID 16460752, PMID 24549054, PMID 7772607, PMID 14702039, PMID 17974005